Model Exported from COBRA Toolbox (emilpaulitz/PCM): Arginine and proline metabolism
Organism: an organism or community that the file does not name
29 reactions and 54 genes.

1. L-proline:NAD+ 5-oxidoreductase, EC 1.5.1.2
   Nicotinamide adenine dinucleotide + L-Proline <=> Nicotinamide adenine dinucleotide - reduced + 2 H+, proton + (S)-1-pyrroline-5-carboxylate  (chloroplast)

2. ATP:L-glutamate 5-phosphotransferase, EC 2.7.2.11
   Adenosine 5-triphosphate + Glutamate + 2 H+, proton => Adenosine 5-diphosphate + L-gamma-glutamyl  (chloroplast)

3. L-glutamate-5-semialdehyde:NADP+ 5-oxidoreductase (phosphorylating), EC 1.2.1.41
   Nicotinamide adenine dinucleotide phosphate - reduced + L-gamma-glutamyl => Nicotinamide adenine dinucleotide phosphate + Orthophosphate + H+, proton + L-glutamic  (chloroplast)

4. 2-(Nomega-L-arginino)succinate arginine-lyase (fumarate-forming), EC 4.3.2.1
   N-(L-Arginino)succinate <=> L-Arginine + 2 H+, proton + Fumarate  (chloroplast)

5. L-arginine amidinohydrolase, EC 3.5.3.1
   H2O, water + L-Arginine <=> L-Ornithine + Urea  (chloroplast)
   Genes: lcl_AYRZ02000001.1_prot_PHT93600.1_1482
   Note: Imported from aragem model, gpr from Uniprot

6. Carbamoyl-phosphate:L-ornithine carbamoyltransferase, EC 2.1.3.3
   L-Ornithine + Carbamoyl phosphate <=> Orthophosphate + L-Citrulline  (chloroplast)

7. L-Citrulline:L-aspartate ligase (AMP-forming), EC 6.3.4.5
   Adenosine 5-triphosphate + Aspartate + L-Citrulline => Diphosphate, Pyrophosphate + Adenosine 5-monophosphate + N-(L-Arginino)succinate  (chloroplast)
   Genes: T459_27143

8. L-ornithine carboxy-lyase (putrescine-forming), EC 4.1.1.17
   L-Ornithine => CO2, carbon dioxide + Putrescine  (chloroplast)
   Genes: lcl_AYRZ02000004.1_prot_PHT85004.1_2391
   Note: Imported from aragem model, gpr from Uniprot

9. carbon-dioxide:ammonia ligase (ADP-forming,carbamate-phosphorylating), EC 6.3.4.16
   H2O, water + 2 Adenosine 5-triphosphate + CO2, carbon dioxide + Ammonia => 2 Adenosine 5-diphosphate + Orthophosphate + 3 H+, proton + Carbamoyl phosphate  (chloroplast)
   Genes: T459_18149
   Note: Imported from aragem model, gpr from Uniprot

10. N2-Acetyl-L-ornithine:L-glutamate N-acetyltransferase, EC 2.3.1.35
   Glutamate + H+, proton + N-Acetylornithine => L-Ornithine + N-Acetyl-L-glutamate  (chloroplast)
   Genes: T459_22913

11. L-ornithine:2-oxo-acid aminotransferase, EC 2.6.1.13
   alpha-Ketoglutarate, 2-Oxoglutarate + L-Ornithine + H+, proton <=> Glutamate + L-glutamic  (chloroplast)
   Note: Evidence and GPR from Uniprot or BRENDA

12. L-alanine:2-oxoglutarate aminotransferase, EC 2.6.1.2
   alpha-Ketoglutarate, 2-Oxoglutarate + L-Alanine <=> Pyruvate + Glutamate  (chloroplast)
   Genes: lcl_AYRZ02000003.1_prot_PHT88894.1_3773 or lcl_AYRZ02000006.1_prot_PHT79252.1_1678 or lcl_AYRZ02000008.1_prot_PHT73873.1_55 or lcl_AYRZ02000011.1_prot_PHT68316.1_1137

13. L-arginine:pyruvate aminotransferase, EC 2.6.1.84
   Pyruvate + L-Arginine + H+, proton => L-Alanine + 5-Guanidino-2-oxopentanoate  (chloroplast)
   Genes: lcl_AYRZ02000007.1_prot_PHT75218.1_143
   Note: Evidence and GPR from Uniprot or BRENDA

14. L-Aspartate:2-oxoglutarate aminotransferase, EC 2.6.1.1
   alpha-Ketoglutarate, 2-Oxoglutarate + Aspartate <=> Glutamate + Oxaloacetate  (chloroplast)
   Genes: T459_21468 or lcl_AYRZ02000008.1_prot_PHT74191.1_373

15. N2-Acetyl-L-ornithine:2-oxoglutarate aminotransferase, EC 2.6.1.11
   alpha-Ketoglutarate, 2-Oxoglutarate + H+, proton + N-Acetylornithine <=> Glutamate + N-Acetyl-L-glutamate 5-semialdehyde  (chloroplast)
   Genes: T459_00375

16. acetyl-CoA:L-glutamate N-acetyltransferase, EC 2.3.1.1
   [FA0705] CoA 2:0 [Acetyl coenzyme A] + Glutamate + H+, proton <=> Coenzyme A + N-Acetyl-L-glutamate  (chloroplast)
   Genes: T459_22913

17. L-erythro-4-hydroxyglutamate:2-oxoglutarate aminotransferase, EC 2.6.1.1
   alpha-Ketoglutarate, 2-Oxoglutarate + H+, proton + L-erythro-4-Hydroxyglutamate <=> Glutamate + (4R)-4-Hydroxy-2-oxoglutarate  (chloroplast)
   Genes: T459_21468 or lcl_AYRZ02000008.1_prot_PHT74191.1_373 or lcl_AYRZ02000008.1_prot_PHT74422.1_604

18. L-glutamate:NAD+ oxidoreductase (deaminating), EC 1.4.1.14, 1.4.1.2, 1.4.1.3
   H2O, water + Nicotinamide adenine dinucleotide + Glutamate <=> Nicotinamide adenine dinucleotide - reduced + Ammonia + alpha-Ketoglutarate, 2-Oxoglutarate + H+, proton  (chloroplast)
   Genes: lcl_AYRZ02000003.1_prot_PHT87477.1_2356
   Note: Imported from aragem model, gpr from Uniprot

19. (spontaneous)
   L-glutamic <=> H2O, water + H+, proton + (S)-1-pyrroline-5-carboxylate  (chloroplast)

20. L-glutamine amidohydrolase, EC 1.4.7.1, 2.6.1.85, 6.3.4.2, 6.3.5.5
   H2O, water + Glutamine => Ammonia + Glutamate  (chloroplast)
   Genes: T459_09583 or T459_10397 or T459_24318 or lcl_AYRZ02000003.1_prot_PHT87477.1_2356

21. CBP synthase, EC 6.3.5.5
   H2O, water + 2 Adenosine 5-triphosphate + Glutamine + Bicarbonate => 2 Adenosine 5-diphosphate + Orthophosphate + Glutamate + 2 H+, proton + Carbamoyl phosphate  (chloroplast)
   Genes: At1g29900 and At3g27740

22. 4-guanidinobutanamide amidohydrolase, EC 3.5.1.4
   H2O, water + H+, proton + 4-Guanidinobutanamide => Ammonia + 4-Guanidinobutanoate  (chloroplast)
   Genes: GRMZM2G022192_T01.CDS or GRMZM5G819320_T01.CDS or GRMZM2G022192_T03.CDS or GRMZM5G819320_T02.CDS or GRMZM2G022192_T02.CDS or GRMZM2G443495_T02.CDS or GRMZM2G053466_T07.CDS or GRMZM2G169087_T01.CDS or GRMZM2G117614_T01.CDS or GRMZM2G053466_T08.CDS or GRMZM2G117614_T04.CDS or GRMZM2G111309_T01.CDS or GRMZM2G053466_T04.CDS or GRMZM2G443495_T04.CDS or GRMZM2G443495_T05.CDS or GRMZM2G159542_T02.CDS or GRMZM2G117614_T03.CDS or GRMZM2G443495_T01.CDS or GRMZM2G053466_T03.CDS or GRMZM2G159542_T01.CDS or GRMZM2G053466_T01.CDS or GRMZM2G053466_T02.CDS or GRMZM2G103825_T01.CDS or GRMZM2G023023_T01.CDS or GRMZM2G053466_T06.CDS or GRMZM2G443495_T03.CDS or GRMZM2G117614_T02.CDS or GRMZM2G053466_T05.CDS
   Note: Evidence and GPR from Uniprot or BRENDA

23. 4-aminobutyraldehyde:NAD+ oxidoreductase, EC 1.2.1.3
   H2O, water + Nicotinamide adenine dinucleotide phosphate + 4-Aminobutyraldehyde => Nicotinamide adenine dinucleotide phosphate - reduced + H+, proton + 4-Aminobutanoate  (chloroplast)
   Genes: T459_06876
   Note: Imported from aragem model, gpr from Uniprot

24. 4-aminobutanal:NAD+ 1-oxidoreductase;, EC 1.2.1.19, 1.2.1.3
   H2O, water + Nicotinamide adenine dinucleotide + 4-Aminobutyraldehyde => Nicotinamide adenine dinucleotide - reduced + H+, proton + 4-Aminobutanoate  (chloroplast)
   Genes: T459_06876
   Note: Imported from aragem model, gpr from Uniprot

25. N4-acetylaminobutanal:NAD+ oxidoreductase, EC 1.2.1.3
   H2O, water + Nicotinamide adenine dinucleotide + N4-Acetylaminobutanal => Nicotinamide adenine dinucleotide - reduced + H+, proton + 4-Acetamidobutanoate  (chloroplast)
   Genes: T459_06876
   Note: Imported from aragem model, gpr from Uniprot

26. agmatine amidinohydrolase, EC 3.5.3.11
   H2O, water + Agmatine => Urea + Putrescine  (chloroplast)
   Genes: lcl_AYRZ02000001.1_prot_PHT93600.1_1482
   Note: Imported from aragem model, gpr from Uniprot

27. 4-(gamma-L-glutamylamino)butanoate amidohydrolase, EC 3.5.1.94
   H2O, water + 4-(L-gamma-Glutamylamino)butanoate => Glutamate + H+, proton + 4-Aminobutanoate  (chloroplast)
   Genes: Potri.T063800 or Potri.010G120600 or Potri.017G118600
   Note: Evidence and GPR from Uniprot or BRENDA

28. N2-acetyl-L-ornithine amidohydrolase, EC 3.5.1.14, 3.5.1.16
   H2O, water + N-Acetylornithine => Acetate + L-Ornithine + H+, proton  (chloroplast)
   Genes: Potri.001G143200 or Potri.003G091100
   Note: Evidence and GPR from Uniprot or BRENDA

29. 4-hydroxy-2-oxoglutarate glyoxylate-lyase (pyruvate-forming), EC 4.1.3.16
   (4R)-4-Hydroxy-2-oxoglutarate => Pyruvate + H+, proton + Glyoxylate  (chloroplast)
   Genes: unknown gene
   Note: Evidence and GPR from Uniprot or BRENDA